Transport, Inner Membrane in Escherichia coli (genome 562.19202) (part 2 of 2)
Subsystem of BiGGr 562_19202, a genome-scale metabolic model of Escherichia coli (genome 562.19202). It holds 301 reactions and 271 genes.
The model file names no subsystems; reactions are grouped by the subsystem or pathway that their identifiers have in BiGG, VMH, KEGG or MetaCyc, so a group may be only a fragment of its pathway.

159. isethionate transport via ABC system (periplasm) (ISETACabcpp)
   ATP(4-) [cytosol] + H2O [cytosol] + isethionate [periplasm] → ADP(3-) [cytosol] + hydron [cytosol] + isethionate [cytosol] + phosphate [cytosol]
   Genes: (ABAFGPLL_03466 and ABAFGPLL_03465 and ABAFGPLL_03464) or (ABAFGPLL_02927 and ABAFGPLL_02926 and ABAFGPLL_02924)

160. Na+/myo-inositol symporter (periplasm) (INOSTt4pp)
   myo-inositol [periplasm] + sodium(1+) [periplasm] → myo-inositol [cytosol] + sodium(1+) [cytosol]
   Genes: ABAFGPLL_00065

161. L-methionine R-oxide transport via ABC system (periplasm) (METSOX2abcpp)
   ATP(4-) [cytosol] + H2O [cytosol] + L-methionine (R)-S-oxide [periplasm] → ADP(3-) [cytosol] + hydron [cytosol] + L-methionine (R)-S-oxide [cytosol] + phosphate [cytosol]

162. methanesulfonate transport via ABC system (periplasm) (MSO3abcpp)
   ATP(4-) [cytosol] + H2O [cytosol] + methanesulfonate [periplasm] → ADP(3-) [cytosol] + hydron [cytosol] + methanesulfonate [cytosol] + phosphate [cytosol]
   Genes: ABAFGPLL_02927 and ABAFGPLL_02924 and ABAFGPLL_02926

163. maltose transport via ABC system (periplasm) (MALTabcpp), EC 3.6.3.19
   ATP(4-) [cytosol] + H2O [cytosol] + maltose [periplasm] → ADP(3-) [cytosol] + hydron [cytosol] + maltose [cytosol] + phosphate [cytosol]
   Genes: ABAFGPLL_04232 and ABAFGPLL_04229 and ABAFGPLL_04233 and ABAFGPLL_04231

164. Mannose-6-phosphate transport via phosphate antiport (periplasm) (MAN6Pt6_2pp)
   alpha-D-mannose 6-phosphate(2-) [periplasm] + 2 phosphate [cytosol] → alpha-D-mannose 6-phosphate(2-) [cytosol] + 2 phosphate [periplasm]
   Genes: ABAFGPLL_00079

165. 2-O-alpha-mannosyl-D-glycerate transport via PEP:Pyr PTS (periplasm) (MANGLYCptspp)
   2-(alpha-D-mannosyl)-D-glycerate [periplasm] + phosphonatoenolpyruvate [cytosol] → 2-O-(6-phospho-alpha-D-mannosyl)-D-glycerate [cytosol] + pyruvate [cytosol]
   Genes: ABAFGPLL_01343 and ABAFGPLL_03136 and ABAFGPLL_01342

166. Cobinamide transport via ABC system (uptake, periplasm) (CBIuabcpp), EC 3.6.3.33
   ATP(4-) [cytosol] + cobinamide [periplasm] + H2O [cytosol] → ADP(3-) [cytosol] + cobinamide [cytosol] + hydron [cytosol] + phosphate [cytosol]
   Genes: ABAFGPLL_02052 and ABAFGPLL_03726 and ABAFGPLL_02054

167. mannitol transport via PEP:Pyr PTS (periplasm) (MNLptspp)
   D-mannitol [periplasm] + phosphonatoenolpyruvate [cytosol] → D-mannitol 1-phosphate(2-) [cytosol] + pyruvate [cytosol]
   Genes: (ABAFGPLL_01343 and ABAFGPLL_00148 and ABAFGPLL_01342) or (ABAFGPLL_01343 and ABAFGPLL_00829 and ABAFGPLL_00830 and ABAFGPLL_01342) or (ABAFGPLL_01343 and ABAFGPLL_01087 and ABAFGPLL_01089 and ABAFGPLL_01088 and ABAFGPLL_01342)

168. NMN permease (periplasm) (NMNPtpp)
   NMN(-) [periplasm] → NMN(-) [cytosol]
   Genes: ABAFGPLL_03115

169. Pantothenate sodium symporter (periplasm) (PNTOt4pp)
   sodium(1+) [periplasm] + (R)-pantothenate [periplasm] → sodium(1+) [cytosol] + (R)-pantothenate [cytosol]
   Genes: ABAFGPLL_00497

170. L-proline transport via ABC system (periplasm) (PROabcpp)
   ATP(4-) [cytosol] + H2O [cytosol] + L-proline [periplasm] → ADP(3-) [cytosol] + hydron [cytosol] + phosphate [cytosol] + L-proline [cytosol]
   Genes: ABAFGPLL_01114 and ABAFGPLL_01113 and ABAFGPLL_01112

171. Na+/Proline-L symporter (periplasm) (PROt4pp)
   sodium(1+) [periplasm] + L-proline [periplasm] → sodium(1+) [cytosol] + L-proline [cytosol]
   Genes: ABAFGPLL_02846

172. putrescine transport via ABC system (periplasm) (PTRCabcpp), EC 3.6.3.31
   ATP(4-) [cytosol] + H2O [cytosol] + 1,4-butanediammonium [periplasm] → ADP(3-) [cytosol] + hydron [cytosol] + phosphate [cytosol] + 1,4-butanediammonium [cytosol]
   Genes: (ABAFGPLL_03008 and ABAFGPLL_03007 and ABAFGPLL_03005 and ABAFGPLL_03006) or (ABAFGPLL_02356 and ABAFGPLL_02354 and ABAFGPLL_02355 and ABAFGPLL_02353) or (ABAFGPLL_02740 and ABAFGPLL_02739 and ABAFGPLL_02741 and ABAFGPLL_02742)

173. Adenosylcobalamin transport via ABC system (periplasm) (ADOCBLabcpp)
   cobamamide [periplasm] + ATP(4-) [cytosol] + H2O [cytosol] → cobamamide [cytosol] + ADP(3-) [cytosol] + hydron [cytosol] + phosphate [cytosol]
   Genes: ABAFGPLL_02054 and ABAFGPLL_03726 and ABAFGPLL_02052

174. L-carnitine transport via ABC system (periplasm) (CRNabcpp)
   ATP(4-) [cytosol] + (R)-carnitine [periplasm] + H2O [cytosol] → ADP(3-) [cytosol] + (R)-carnitine [cytosol] + hydron [cytosol] + phosphate [cytosol]
   Genes: ABAFGPLL_01112 and ABAFGPLL_01114 and ABAFGPLL_01113

175. crotonobetaine transport via ABC system (periplasm) (CTBTabcpp)
   ATP(4-) [cytosol] + (E)-4-(trimethylammonio)but-2-enoate [periplasm] + H2O [cytosol] → ADP(3-) [cytosol] + (E)-4-(trimethylammonio)but-2-enoate [cytosol] + hydron [cytosol] + phosphate [cytosol]
   Genes: ABAFGPLL_01113 and ABAFGPLL_01114 and ABAFGPLL_01112

176. D-ribose transport via ABC system (periplasm) (RIBabcpp), EC 3.6.3.17
   ATP(4-) [cytosol] + H2O [cytosol] + D-ribofuranose [periplasm] → ADP(3-) [cytosol] + hydron [cytosol] + phosphate [cytosol] + D-ribofuranose [cytosol]
   Genes: (ABAFGPLL_04030 and ABAFGPLL_04032 and ABAFGPLL_04031 and ABAFGPLL_04029) or (ABAFGPLL_04530 and ABAFGPLL_04529 and ABAFGPLL_04531 and ABAFGPLL_04532)

177. Glycerol-3-phosphate : phosphate antiporter (periplasm) (GLYC3Pt6pp)
   sn-glycerol 3-phosphate(2-) [periplasm] + phosphate [cytosol] → sn-glycerol 3-phosphate(2-) [cytosol] + phosphate [periplasm]
   Genes: ABAFGPLL_01495

178. glycolate transport via sodium symport (periplasm) (GLYCLTt4pp)
   glycolate [periplasm] + sodium(1+) [periplasm] → glycolate [cytosol] + sodium(1+) [cytosol]
   Genes: ABAFGPLL_04194

179. glycerol transport via channel (periplasm) (GLYCtpp)
   glycerol [cytosol] ⇌ glycerol [periplasm]
   Genes: ABAFGPLL_04347

180. H2O transport via diffusion (periplasm) (H2Otpp)
   H2O [periplasm] ⇌ H2O [cytosol]
   Genes: ABAFGPLL_02987

181. L-glutamine transport via ABC system (periplasm) (GLNabcpp), EC 3.6.3.21
   ATP(4-) [cytosol] + L-glutamine [periplasm] + H2O [cytosol] → ADP(3-) [cytosol] + L-glutamine [cytosol] + hydron [cytosol] + phosphate [cytosol]
   Genes: ABAFGPLL_03052 and ABAFGPLL_03054 and ABAFGPLL_03053

182. L-glutamate transport via ABC system (periplasm) (GLUabcpp), EC 3.6.3.21
   ATP(4-) [cytosol] + L-glutamate(1-) [periplasm] + H2O [cytosol] → ADP(3-) [cytosol] + L-glutamate(1-) [cytosol] + hydron [cytosol] + phosphate [cytosol]
   Genes: ABAFGPLL_03205 and ABAFGPLL_03203 and ABAFGPLL_03204 and ABAFGPLL_03206

183. L-histidine transport via ABC system (periplasm) (HISabcpp), EC 3.6.3.21
   ATP(4-) [cytosol] + H2O [cytosol] + L-histidine zwitterion [periplasm] → ADP(3-) [cytosol] + hydron [cytosol] + L-histidine zwitterion [cytosol] + phosphate [cytosol]
   Genes: ABAFGPLL_01434 and ABAFGPLL_01435 and ABAFGPLL_01433 and ABAFGPLL_01432

184. Na+/glutamate symport (periplasm) (GLUt4pp)
   L-glutamate(1-) [periplasm] + sodium(1+) [periplasm] → L-glutamate(1-) [cytosol] + sodium(1+) [cytosol]
   Genes: ABAFGPLL_00093

185. Glyceraldehyde facilitated diffusion (periplasm) (GLYALDtpp)
   D-glyceraldehyde [periplasm] ⇌ D-glyceraldehyde [cytosol]
   Genes: ABAFGPLL_04347

186. D-glucose transport via PEP:Pyr PTS (periplasm) (GLCptspp)
   D-glucopyranose [periplasm] + phosphonatoenolpyruvate [cytosol] → D-glucopyranose 6-phosphate(2-) [cytosol] + pyruvate [cytosol]
   Genes: (ABAFGPLL_02146 and ABAFGPLL_01343 and ABAFGPLL_01341 and ABAFGPLL_01342) or (ABAFGPLL_02764 and ABAFGPLL_01342 and ABAFGPLL_01343 and ABAFGPLL_01341) or (ABAFGPLL_01939 and ABAFGPLL_01343 and ABAFGPLL_01940 and ABAFGPLL_01941 and ABAFGPLL_01342)

187. Urea transport via facilitate diffusion (periplasm) (UREAtpp)
   carbamimidic acid [periplasm] ⇌ carbamimidic acid [cytosol]
   Genes: ABAFGPLL_04347

188. sn-Glycerol 3-phosphate transport via ABC system (periplasm) (GLYC3Pabcpp), EC 3.6.3.20
   ATP(4-) [cytosol] + sn-glycerol 3-phosphate(2-) [periplasm] + H2O [cytosol] → ADP(3-) [cytosol] + sn-glycerol 3-phosphate(2-) [cytosol] + hydron [cytosol] + phosphate [cytosol]
   Genes: ABAFGPLL_00312 and ABAFGPLL_00313 and ABAFGPLL_00311 and ABAFGPLL_00314

189. D-galactose transport via ABC system (periplasm) (GALabcpp), EC 3.6.3.17
   ATP(4-) [cytosol] + alpha-D-galactose [periplasm] + H2O [cytosol] → ADP(3-) [cytosol] + alpha-D-galactose [cytosol] + hydron [cytosol] + phosphate [cytosol]
   Genes: (ABAFGPLL_01581 and ABAFGPLL_01580 and ABAFGPLL_01579) or (ABAFGPLL_04032 and ABAFGPLL_04030 and ABAFGPLL_04031 and ABAFGPLL_04029)

190. arsenite efflux via ATP hydrolysis (periplasm) (ASO3t8pp), EC 3.6.3.16
   arsenite(3-) [cytosol] + ATP(4-) [cytosol] + H2O [cytosol] → ADP(3-) [cytosol] + arsenite(3-) [periplasm] + hydron [cytosol] + phosphate [cytosol]
   Genes: ABAFGPLL_00262

191. cellobiose transport via PEP:Pyr PTS (CELBpts)
   cellobiose [extracellular space] + phosphonatoenolpyruvate [cytosol] → 6-phosphonato-beta-D-glucosyl-(1->4)-D-glucose(2-) [cytosol] + pyruvate [cytosol]
   Genes: (ABAFGPLL_01076 and ABAFGPLL_01342 and ABAFGPLL_01343) or (ABAFGPLL_01342 and ABAFGPLL_02024 and ABAFGPLL_02025 and ABAFGPLL_02026 and ABAFGPLL_01343)

192. D-mannose transport via PEP:Pyr PTS (periplasm) (MANptspp)
   D-mannopyranose [periplasm] + phosphonatoenolpyruvate [cytosol] → alpha-D-mannose 6-phosphate(2-) [cytosol] + pyruvate [cytosol]
   Genes: ABAFGPLL_01939 and ABAFGPLL_01940 and ABAFGPLL_01941 and ABAFGPLL_01342 and ABAFGPLL_01343

193. maltose transport via PEP:Pyr PTS (periplasm) (MALTptspp)
   maltose [periplasm] + phosphonatoenolpyruvate [cytosol] → alpha-maltose 6'-phosphate(2-) [cytosol] + pyruvate [cytosol]
   Genes: ABAFGPLL_02146 and ABAFGPLL_01341 and ABAFGPLL_01343 and ABAFGPLL_01342

194. D-cysteine uptake via ABC system (periplasm) (CYSDabcpp)
   ATP(4-) [cytosol] + D-cysteine zwitterion [periplasm] + H2O [cytosol] → ADP(3-) [cytosol] + D-cysteine zwitterion [cytosol] + hydron [cytosol] + phosphate [cytosol]

195. D-glucose transport via ABC system (periplasm) (GLCabcpp), EC 3.6.3.17
   ATP(4-) [cytosol] + D-glucopyranose [periplasm] + H2O [cytosol] → ADP(3-) [cytosol] + D-glucopyranose [cytosol] + hydron [cytosol] + phosphate [cytosol]
   Genes: ABAFGPLL_01580 and ABAFGPLL_01581 and ABAFGPLL_01579

196. O-Acetyl-L-serine export via facilitated transport (ACSERtpp)
   O-acetyl-L-serine [cytosol] → O-acetyl-L-serine [periplasm]
   Genes: ABAFGPLL_01181 or ABAFGPLL_02249

197. sn-glycerol-3-phosphoglycerol transport via ABC system (periplasm) (G3PGabcpp)
   ATP(4-) [cytosol] + sn-glycero-3-phosphoglycerol(1-) [periplasm] + H2O [cytosol] → ADP(3-) [cytosol] + sn-glycero-3-phosphoglycerol(1-) [cytosol] + hydron [cytosol] + phosphate [cytosol]
   Genes: ABAFGPLL_00314 and ABAFGPLL_00313 and ABAFGPLL_00311 and ABAFGPLL_00312

198. sn-glycerol-3-phosphoethanolamine transport via ABC system (periplasm) (G3PIabcpp)
   ATP(4-) [cytosol] + 1-(sn-glycero-3-O-phosphonato)-1D-myo-inositol [periplasm] + H2O [cytosol] → ADP(3-) [cytosol] + 1-(sn-glycero-3-O-phosphonato)-1D-myo-inositol [cytosol] + hydron [cytosol] + phosphate [cytosol]
   Genes: ABAFGPLL_00314 and ABAFGPLL_00313 and ABAFGPLL_00311 and ABAFGPLL_00312

199. sn-glycerol-3-phosphoserine transport via ABC system (periplasm) (G3PSabcpp)
   ATP(4-) [cytosol] + sn-glycero-3-phosphoserine(1-) [periplasm] + H2O [cytosol] → ADP(3-) [cytosol] + sn-glycero-3-phosphoserine(1-) [cytosol] + hydron [cytosol] + phosphate [cytosol]
   Genes: ABAFGPLL_00314 and ABAFGPLL_00313 and ABAFGPLL_00311 and ABAFGPLL_00312

200. phosphatidate transport via ABC system (n-C16:0, periplasm) (PA160abcpp)
   ATP(4-) [cytosol] + H2O [cytosol] + 1,2-dihexadecanoyl-sn-glycerol-3-phosphate(2-) [cytosol] → ADP(3-) [cytosol] + hydron [cytosol] + 1,2-dihexadecanoyl-sn-glycerol-3-phosphate(2-) [periplasm] + phosphate [cytosol]
   Genes: ABAFGPLL_02948

201. D-alanyl-D-alanine (DalaDala) transport via ABC system (periplasm) (ALAALAabcpp)
   D-alanyl-D-alanine zwitterion [periplasm] + ATP(4-) [cytosol] + H2O [cytosol] → ADP(3-) [cytosol] + D-alanyl-D-alanine zwitterion [cytosol] + hydron [cytosol] + phosphate [cytosol]
   Genes: (ABAFGPLL_00213 and ABAFGPLL_00215 and ABAFGPLL_00214 and ABAFGPLL_00217 and ABAFGPLL_00216) or (ABAFGPLL_02303 and ABAFGPLL_02304 and ABAFGPLL_02307 and ABAFGPLL_02305 and ABAFGPLL_02306)

202. sn-glycerol-3-phosphoethanolamine transport via ABC system (periplasm) (G3PEabcpp)
   ATP(4-) [cytosol] + glycerophosphatidylethanolamine [periplasm] + H2O [cytosol] → ADP(3-) [cytosol] + glycerophosphatidylethanolamine [cytosol] + hydron [cytosol] + phosphate [cytosol]
   Genes: ABAFGPLL_00314 and ABAFGPLL_00313 and ABAFGPLL_00311 and ABAFGPLL_00312

203. sn-glycerol-3-phosphocholine transport via ABC system (periplasm) (G3PCabcpp)
   ATP(4-) [cytosol] + choline alfoscerate [periplasm] + H2O [cytosol] → ADP(3-) [cytosol] + choline alfoscerate [cytosol] + hydron [cytosol] + phosphate [cytosol]
   Genes: ABAFGPLL_00314 and ABAFGPLL_00313 and ABAFGPLL_00311 and ABAFGPLL_00312

204. 1,2 diacylglycerol transport via flipping (periplasm to cytoplasm, n-C14:1) (12DGR141tipp)
   1,2-di-(7Z-tetradecenoyl)-sn-glycerol [periplasm] → 1,2-di-(7Z-tetradecenoyl)-sn-glycerol [cytosol]

205. L-Prolinylglycine (Pro-Gly) transport via ABC system (periplasm) (PROGLYabcpp)
   ATP(4-) [cytosol] + H2O [cytosol] + L-prolinylglycine zwitterion [periplasm] → ADP(3-) [cytosol] + hydron [cytosol] + phosphate [cytosol] + L-prolinylglycine zwitterion [cytosol]
   Genes: ABAFGPLL_00213 and ABAFGPLL_00215 and ABAFGPLL_00217 and ABAFGPLL_00216 and ABAFGPLL_00214

206. Fructose transport via PEP:Pyr PTS (f6p generating) (periplasm) (FRUpts2pp)
   beta-D-fructofuranose [periplasm] + phosphonatoenolpyruvate [cytosol] → beta-D-fructofuranose 6-phosphate(2-) [cytosol] + pyruvate [cytosol]
   Genes: ABAFGPLL_01940 and ABAFGPLL_01941 and ABAFGPLL_01342 and ABAFGPLL_01939 and ABAFGPLL_01343

207. Glucose-6-phosphate transport via phosphate antiport (periplasm) (G6Pt6_2pp)
   D-glucopyranose 6-phosphate(2-) [periplasm] + 2 phosphate [cytosol] → D-glucopyranose 6-phosphate(2-) [cytosol] + 2 phosphate [periplasm]
   Genes: ABAFGPLL_00079

208. (S)-Propane-1,2-diol facilitated transport (periplasm) (12PPDStpp)
   (S)-propane-1,2-diol [periplasm] ⇌ (S)-propane-1,2-diol [cytosol]

209. D-glucosamine transport via PEP:Pyr PTS (periplasm) (GAMptspp)
   2-ammonio-2-deoxy-D-glucopyranose [periplasm] + phosphonatoenolpyruvate [cytosol] → alpha-D-glucosamine 6-phosphate(1-) [cytosol] + pyruvate [cytosol]
   Genes: ABAFGPLL_01343 and ABAFGPLL_01342 and ABAFGPLL_01939 and ABAFGPLL_01941 and ABAFGPLL_01940

210. (R)-Propane-1,2-diol facilitated transport (periplasm) (12PPDRtpp)
   (R)-propane-1,2-diol [periplasm] ⇌ (R)-propane-1,2-diol [cytosol]

211. KDO(2)-lipid IV A transport via ABC system (periplasm) (K2L4Aabcpp)
   ATP(4-) [cytosol] + H2O [cytosol] + (KDO)2-lipid IVA(6-) [cytosol] → ADP(3-) [cytosol] + hydron [cytosol] + (KDO)2-lipid IVA(6-) [periplasm] + phosphate [cytosol]
   Genes: ABAFGPLL_02948

212. Fructose-6-phosphate transport via phosphate antiport (periplasm) (F6Pt6_2pp)
   beta-D-fructofuranose 6-phosphate(2-) [periplasm] + 2 phosphate [cytosol] → beta-D-fructofuranose 6-phosphate(2-) [cytosol] + 2 phosphate [periplasm]
   Genes: ABAFGPLL_00079

213. propanal transport via channel (periplasm) (PPALtpp)
   propanal [cytosol] ⇌ propanal [periplasm]

214. D-Glucosamine 6-phosphate transport via phosphate antiport (periplasm) (GAM6Pt6_2pp)
   alpha-D-glucosamine 6-phosphate(1-) [periplasm] + 2 phosphate [cytosol] → alpha-D-glucosamine 6-phosphate(1-) [cytosol] + 2 phosphate [periplasm]
   Genes: ABAFGPLL_00079

215. phosphatidylethanolamine transport via ABC system (n-C16:0, periplasm) (PE160abcpp)
   ATP(4-) [cytosol] + H2O [cytosol] + 1,2-dihexadecanoyl-sn-glycero-3-phosphoethanolamine zwitterion [cytosol] → ADP(3-) [cytosol] + hydron [cytosol] + 1,2-dihexadecanoyl-sn-glycero-3-phosphoethanolamine zwitterion [periplasm] + phosphate [cytosol]
   Genes: ABAFGPLL_02948

216. 1,2 diacylglycerol transport via flipping (periplasm to cytoplasm, n-C14:0) (12DGR140tipp)
   1,2 ditetradecanoylglycerol [periplasm] → 1,2 ditetradecanoylglycerol [cytosol]

217. 1,2 diacylglycerol transport via flipping (periplasm to cytoplasm, n-C16:0) (12DGR160tipp)
   1,2-dipalmitoyl-sn-glycerol [periplasm] → 1,2-dipalmitoyl-sn-glycerol [cytosol]

218. 1,2 diacylglycerol transport via flipping (periplasm to cytoplasm, n-C18:0) (12DGR180tipp)
   1,2-dioctadecanoyl-sn-glycerol [periplasm] → 1,2-dioctadecanoyl-sn-glycerol [cytosol]

219. phosphatidate transport via ABC system (n-C14:0, periplasm) (PA140abcpp)
   ATP(4-) [cytosol] + H2O [cytosol] + 1,2-dimyrsitoylphosphatidate(2-) [cytosol] → ADP(3-) [cytosol] + hydron [cytosol] + 1,2-dimyrsitoylphosphatidate(2-) [periplasm] + phosphate [cytosol]
   Genes: ABAFGPLL_02948

220. 1,2 diacylglycerol transport via flipping (periplasm to cytoplasm, n-C12:0) (12DGR120tipp)
   1,2-dilauroyl-sn-glycerol [periplasm] → 1,2-dilauroyl-sn-glycerol [cytosol]

221. 2-Acyl-sn-glycero-3-phosphoethanolamine (n-C14:0) transporter via facilitated diffusion (periplasm) (2AGPE140tipp)
   PE(0:0/14:0) [periplasm] → PE(0:0/14:0) [cytosol]
   Genes: ABAFGPLL_00942

222. 2-Acyl-sn-glycero-3-phosphoethanolamine (n-C16:0) transporter via facilitated diffusion (periplasm) (2AGPE160tipp)
   2-hexadecanoyl-sn-glycero-3-phosphoethanolamine zwitterion [periplasm] → 2-hexadecanoyl-sn-glycero-3-phosphoethanolamine zwitterion [cytosol]
   Genes: ABAFGPLL_00942

223. 2-Acyl-sn-glycero-3-phosphoethanolamine (n-C18:0) transporter via facilitated diffusion (periplasm) (2AGPE180tipp)
   2-octadecanoyl-sn-glycero-3-phosphoethanolamine [periplasm] → 2-octadecanoyl-sn-glycero-3-phosphoethanolamine [cytosol]
   Genes: ABAFGPLL_00942

224. phosphatidylethanolamine transport via ABC system (n-C18:0, periplasm) (PE180abcpp)
   ATP(4-) [cytosol] + H2O [cytosol] + 1,2-distearoylphosphatidylethanolamine zwitterion [cytosol] → ADP(3-) [cytosol] + hydron [cytosol] + 1,2-distearoylphosphatidylethanolamine zwitterion [periplasm] + phosphate [cytosol]
   Genes: ABAFGPLL_02948

225. L-Cysteinylglycine (Cys-Gly) transport via ABC system (periplasm) (CGLYabcpp)
   ATP(4-) [cytosol] + L-cysteinylglycine zwitterion [periplasm] + H2O [cytosol] → ADP(3-) [cytosol] + L-cysteinylglycine zwitterion [cytosol] + hydron [cytosol] + phosphate [cytosol]
   Genes: ABAFGPLL_00213 and ABAFGPLL_00215 and ABAFGPLL_00214 and ABAFGPLL_00217 and ABAFGPLL_00216

226. 1,2 diacylglycerol transport via flipping (periplasm to cytoplasm, n-C16:1) (12DGR161tipp)
   1,2-di-palmitoleoyl-2-sn-glycerol [periplasm] → 1,2-di-palmitoleoyl-2-sn-glycerol [cytosol]

227. 1,2 diacylglycerol transport via flipping (periplasm to cytoplasm, n-C18:1) (12DGR181tipp)
   1,2-di-[(11Z)-octadecenoyl]glycerol [periplasm] → 1,2-di-[(11Z)-octadecenoyl]glycerol [cytosol]

228. Na+/Propionate symporter (periplasm) (PPAt4pp)
   sodium(1+) [periplasm] + propionate [periplasm] → sodium(1+) [cytosol] + propionate [cytosol]
   Genes: ABAFGPLL_02846

229. D-xylonate reversible tranposrt (periplasm) (DXYLONtpp)
   D-xylonate [periplasm] ⇌ D-xylonate [cytosol]

230. 2-Deoxy-D-glucose transport via PEP:Pyr PTS (periplasm) (2DGLCptspp)
   2-deoxy-D-glucopyranose [periplasm] + phosphonatoenolpyruvate [cytosol] → 2-deoxy-D-glucopyranose 6-phosphate(2-) [cytosol] + pyruvate [cytosol]
   Genes: ABAFGPLL_01343 and ABAFGPLL_01941 and ABAFGPLL_01939 and ABAFGPLL_01342 and ABAFGPLL_01940

231. arbutin transport via PEP:Pyr PTS (periplasm) (ARBTptspp)
   hydroquinone O-beta-D-glucopyranoside [periplasm] + phosphonatoenolpyruvate [cytosol] → arbutin 6-phosphate(2-) [cytosol] + pyruvate [cytosol]
   Genes: (ABAFGPLL_00024 and ABAFGPLL_01342 and ABAFGPLL_01343) or (ABAFGPLL_01076 and ABAFGPLL_01342 and ABAFGPLL_01343)

232. pyridoxal import (PYDXtpp)
   pyridoxal [periplasm] → pyridoxal [cytosol]

233. Na+/ 2,3-Dioxo-L-gulonate symport (periplasm) (23DOGULNt4pp)
   2,3-diketogulonate [periplasm] + sodium(1+) [periplasm] → 2,3-diketogulonate [cytosol] + sodium(1+) [cytosol]
   Genes: ABAFGPLL_00174 and ABAFGPLL_00172 and ABAFGPLL_00173

234. pyridoxine import (PYDXNtpp)
   pyridoxine [periplasm] → pyridoxine [cytosol]

235. pyridoxamine import (PYDAMtpp)
   pyridoxaminium(1+) [periplasm] → pyridoxaminium(1+) [cytosol]

236. chitobiose transport via PEP:Pyr PTS (periplasm) (CHTBSptspp)
   N,N'-diacetylchitobiose [periplasm] + phosphonatoenolpyruvate [cytosol] → diacetylchitobiose-6'-phosphate(2-) [cytosol] + pyruvate [cytosol]
   Genes: ABAFGPLL_02024 and ABAFGPLL_02025 and ABAFGPLL_02026 and ABAFGPLL_01343 and ABAFGPLL_01342

237. F- efflux transport (Ftpp)
   fluoride [cytosol] → fluoride [periplasm]
   Genes: ABAFGPLL_03233

238. Quinate transport (periplasm) (QUIN2tpp)
   (-)-quinic acid [periplasm] ⇌ (-)-quinic acid [cytosol]

239. sn-Glycerol 2-phosphate transport via ABC system (periplasm) (GLYC2Pabcpp)
   ATP(4-) [cytosol] + glycerol 2-phosphate(2-) [periplasm] + H2O [cytosol] → ADP(3-) [cytosol] + glycerol 2-phosphate(2-) [cytosol] + hydron [cytosol] + phosphate [cytosol]
   Genes: ABAFGPLL_00314 and ABAFGPLL_00311 and ABAFGPLL_00313 and ABAFGPLL_00312

240. cystine efflux transport (CYSItpp)
   L-cystine [cytosol] → L-cystine [periplasm]
   Genes: ABAFGPLL_04327

241. pseudouridine transport via permease (PSURItpp)
   pseudouridine [periplasm] → pseudouridine [cytosol]
   Genes: ABAFGPLL_01564

242. Methane Transport(periplasm) (CH4t2pp)
   methane [cytosol] → methane [periplasm]

243. copper transport out via permease (no H+) (CUt2pp)
   copper(1+) [cytosol] → copper(1+) [periplasm]
   Genes: ABAFGPLL_00464 or ABAFGPLL_03369 or ABAFGPLL_02488 or ABAFGPLL_03284 or ABAFGPLL_04104 or ABAFGPLL_00843 or ABAFGPLL_03055

244. CO2 transporter via diffusion (periplasm) (CO2tpp)
   CO2 [periplasm] ⇌ CO2 [cytosol]
   Genes: none (spontaneous)

245. acetaldehyde reversible transport (periplasm) (ACALDtpp)
   acetaldehyde [periplasm] ⇌ acetaldehyde [cytosol]
   Genes: none (spontaneous)

246. formaldehyde transport via diffusion (periplasm) (FALDtpp)
   formaldehyde [periplasm] ⇌ formaldehyde [cytosol]
   Genes: none (spontaneous)

247. h2s transport (periplasm) (H2St1pp)
   hydrogen sulfide [cytosol] → hydrogen sulfide [periplasm]
   Genes: none (spontaneous)

248. hydrogen transport diffusion (periplasm) (H2tpp)
   dihydrogen [periplasm] ⇌ dihydrogen [cytosol]
   Genes: none (spontaneous)

249. Methanol reversible transport via diffusion (periplasm) (MEOHtrpp)
   methanol [periplasm] ⇌ methanol [cytosol]
   Genes: none (spontaneous)

250. ethanol reversible transport via diffusion (periplasm) (ETOHtrpp)
   ethanol [periplasm] ⇌ ethanol [cytosol]
   Genes: none (spontaneous)

251. Dimethyl sulfoxide transport via diffusion (periplasm) (DMSOtpp)
   dimethyl sulfoxide [periplasm] ⇌ dimethyl sulfoxide [cytosol]
   Genes: none (spontaneous)

252. D-allose transport via ABC system (periplasm) (ALLabcpp)
   aldehydo-D-allose [periplasm] + ATP(4-) [cytosol] + H2O [cytosol] → ADP(3-) [cytosol] + aldehydo-D-allose [cytosol] + hydron [cytosol] + phosphate [cytosol]
   Genes: GAP

253. Galactitol transport via PEP:Pyr PTS (periplasm) (GALTptspp)
   galactitol [periplasm] + phosphonatoenolpyruvate [cytosol] → galactitol 1-phosphate(2-) [cytosol] + pyruvate [cytosol]
   Genes: GAP

254. 2,3-dihydroxypropane 1-sulfonate transporter (DHPStr)
   3-sulfopropanediol(1-) [cytosol] → 3-sulfopropanediol(1-) [periplasm]
   Genes: GAP

255. sulfoquinovose transporter (SQtr)
   6-sulfo-alpha-D-quinovose(1-) [periplasm] → 6-sulfo-alpha-D-quinovose(1-) [cytosol]
   Genes: GAP

256. methylpshophonic acid abc transporter (MEPNabcpp)
   ATP(4-) [cytosol] + H2O [cytosol] + methylphosphonate(1-) [periplasm] → ADP(3-) [cytosol] + hydron [cytosol] + methylphosphonate(1-) [cytosol] + phosphate [cytosol]
   Genes: GAP

257. L-valine transport via ABC system (periplasm) (VALabcpp)
   ATP(4-) [cytosol] + H2O [cytosol] + L-valine zwitterion [periplasm] → ADP(3-) [cytosol] + hydron [cytosol] + phosphate [cytosol] + L-valine zwitterion [cytosol]
   Genes: ABAFGPLL_00307 and ABAFGPLL_00308 and ABAFGPLL_00304 and ABAFGPLL_00309 and ABAFGPLL_00310

258. L-valine transport out via proton antiport (periplasm) (VALt3pp)
   hydron [periplasm] + L-valine zwitterion [cytosol] → hydron [cytosol] + L-valine zwitterion [periplasm]
   Genes: (ABAFGPLL_01109 and ABAFGPLL_01110) or ABAFGPLL_04123

259. L-valine reversible transport via proton symport (periplasm) (VALt2rpp)
   hydron [periplasm] + L-valine zwitterion [periplasm] → hydron [cytosol] + L-valine zwitterion [cytosol]
   Genes: ABAFGPLL_03435

260. L-alanine transport via ABC system (periplasm) (ALAabcpp)
   L-alanine [periplasm] + ATP(4-) [cytosol] + H2O [cytosol] → ADP(3-) [cytosol] + L-alanine [cytosol] + hydron [cytosol] + phosphate [cytosol]
   Genes: ABAFGPLL_00310 and ABAFGPLL_00308 and ABAFGPLL_00309 and ABAFGPLL_00304 and ABAFGPLL_00307

261. L-alanine export via facilited diffusion (ALAtpp)
   L-alanine [cytosol] → L-alanine [periplasm]
   Genes: ABAFGPLL_01121

262. L-alanine transport in via sodium symport (periplasm) (ALAt4pp)
   L-alanine [periplasm] + sodium(1+) [periplasm] → L-alanine [cytosol] + sodium(1+) [cytosol]
   Genes: ABAFGPLL_03872

263. L-alanine transport in via proton symport (periplasm) (ALAt2pp)
   L-alanine [periplasm] + hydron [periplasm] → L-alanine [cytosol] + hydron [cytosol]
   Genes: ABAFGPLL_04047 or ABAFGPLL_04134

264. L-cysteine uptake via ABC system (periplasm) (CYSabcpp), EC 3.6.3.21
   ATP(4-) [cytosol] + L-cysteine zwitterion [periplasm] + H2O [cytosol] → ADP(3-) [cytosol] + L-cysteine zwitterion [cytosol] + hydron [cytosol] + phosphate [cytosol]
   Genes: ABAFGPLL_01790 and ABAFGPLL_01788 and ABAFGPLL_01791

265. L-cysteine export via ABC system (cytoplasm to periplasm) (CYSabc2pp), EC 3.6.3.21
   ATP(4-) [cytosol] + L-cysteine zwitterion [cytosol] + H2O [cytosol] → ADP(3-) [cytosol] + L-cysteine zwitterion [periplasm] + hydron [cytosol] + phosphate [cytosol]
   Genes: ABAFGPLL_02975 and ABAFGPLL_02976

266. L-cysteine export via facilitated transport (CYStpp)
   L-cysteine zwitterion [cytosol] → L-cysteine zwitterion [periplasm]
   Genes: ABAFGPLL_01181 or ABAFGPLL_02249

267. L-leucine transport via ABC system (periplasm) (LEUabcpp)
   ATP(4-) [cytosol] + H2O [cytosol] + L-leucine zwitterion [periplasm] → ADP(3-) [cytosol] + hydron [cytosol] + L-leucine zwitterion [cytosol] + phosphate [cytosol]
   Genes: (ABAFGPLL_00309 and ABAFGPLL_00304 and ABAFGPLL_00307 and ABAFGPLL_00310 and ABAFGPLL_00308) or (ABAFGPLL_00306 and ABAFGPLL_00308 and ABAFGPLL_00309 and ABAFGPLL_00307 and ABAFGPLL_00310)

268. L-leucine transport out via proton antiport (periplasm) (LEUt3pp)
   hydron [periplasm] + L-leucine zwitterion [cytosol] → hydron [cytosol] + L-leucine zwitterion [periplasm]
   Genes: ABAFGPLL_01961 or ABAFGPLL_04123

269. L-leucine reversible transport via proton symport (periplasm) (LEUt2rpp)
   hydron [periplasm] + L-leucine zwitterion [periplasm] → hydron [cytosol] + L-leucine zwitterion [cytosol]
   Genes: ABAFGPLL_03435

270. L-methionine transport via ABC system (periplasm) (METabcpp)
   ATP(4-) [cytosol] + H2O [cytosol] + L-methionine [periplasm] → ADP(3-) [cytosol] + hydron [cytosol] + L-methionine [cytosol] + phosphate [cytosol]
   Genes: ABAFGPLL_03686 and ABAFGPLL_03687 and ABAFGPLL_03685

271. L-methionine tranport out via proton antiport (periplasm) (METt3pp)
   hydron [periplasm] + L-methionine [cytosol] → hydron [cytosol] + L-methionine [periplasm]
   Genes: ABAFGPLL_01961 or ABAFGPLL_04123

272. L-serine via sodium symport (periplasm) (SERt4pp)
   sodium(1+) [periplasm] + L-serine [periplasm] → sodium(1+) [cytosol] + L-serine [cytosol]
   Genes: ABAFGPLL_00660

273. L-serine export via facilitated transport (SERtpp)
   L-serine [cytosol] → L-serine [periplasm]
   Genes: ABAFGPLL_02249

274. L-serine reversible transport via proton symport (periplasm) (SERt2rpp)
   hydron [periplasm] + L-serine [periplasm] → hydron [cytosol] + L-serine [cytosol]
   Genes: ABAFGPLL_00982 or ABAFGPLL_00631

275. L-isoleucine transport via ABC system (periplasm) (ILEabcpp)
   ATP(4-) [cytosol] + H2O [cytosol] + L-isoleucine zwitterion [periplasm] → ADP(3-) [cytosol] + hydron [cytosol] + L-isoleucine zwitterion [cytosol] + phosphate [cytosol]
   Genes: ABAFGPLL_00308 and ABAFGPLL_00309 and ABAFGPLL_00304 and ABAFGPLL_00307 and ABAFGPLL_00310

276. L-isoleucine transport out via proton antiport (periplasm) (ILEt3pp)
   hydron [periplasm] + L-isoleucine zwitterion [cytosol] → hydron [cytosol] + L-isoleucine zwitterion [periplasm]
   Genes: ABAFGPLL_04123

277. L-isoleucine reversible transport via proton symport (periplasm) (ILEt2rpp)
   hydron [periplasm] + L-isoleucine zwitterion [periplasm] → hydron [cytosol] + L-isoleucine zwitterion [cytosol]
   Genes: ABAFGPLL_03435

278. spermidine transport via ABC system (periplasm) (SPMDabcpp), EC 3.6.3.31
   ATP(4-) [cytosol] + H2O [cytosol] + spermidine(3+) [periplasm] → ADP(3-) [cytosol] + hydron [cytosol] + phosphate [cytosol] + spermidine(3+) [cytosol]
   Genes: (ABAFGPLL_02742 and ABAFGPLL_02740 and ABAFGPLL_02741 and ABAFGPLL_02739) or (ABAFGPLL_02353 and ABAFGPLL_02354 and ABAFGPLL_02355 and ABAFGPLL_02356)

279. spermidine transport out via proton antiport (periplasm) (SPMDt3pp)
   hydron [periplasm] + spermidine(3+) [cytosol] → hydron [cytosol] + spermidine(3+) [periplasm]
   Genes: ABAFGPLL_02167 and ABAFGPLL_02168

280. Reduced glutathione via ABC system (periplasm) (GTHRDabcpp)
   ATP(4-) [cytosol] + glutathionate(1-) [periplasm] + H2O [cytosol] → ADP(3-) [cytosol] + glutathionate(1-) [cytosol] + hydron [cytosol] + phosphate [cytosol]
   Genes: ABAFGPLL_03031 and ABAFGPLL_03032 and ABAFGPLL_03033 and ABAFGPLL_03030

281. glutathione export via ABC system (cytoplasm to periplasm) (GTHRDabc2pp)
   ATP(4-) [cytosol] + glutathionate(1-) [cytosol] + H2O [cytosol] → ADP(3-) [cytosol] + glutathionate(1-) [periplasm] + hydron [cytosol] + phosphate [cytosol]
   Genes: ABAFGPLL_02976 and ABAFGPLL_02975

282. glycine transport in via sodium symport (periplasm) (GLYt4pp)
   glycine [periplasm] + sodium(1+) [periplasm] → glycine [cytosol] + sodium(1+) [cytosol]
   Genes: ABAFGPLL_03872

283. glycine transport via facillitated diffusion (GLYtpp)
   glycine [cytosol] ⇌ glycine [periplasm]
   Genes: ABAFGPLL_04347

284. glycine transport in via proton symport (periplasm) (GLYt2pp)
   glycine [periplasm] + hydron [periplasm] → glycine [cytosol] + hydron [cytosol]
   Genes: ABAFGPLL_01958 or ABAFGPLL_04047

285. psicoselysine transport via proton symport (periplasm) (PSCLYSt2pp)
   hydron [periplasm] + psicosyllysine(1+) [periplasm] → hydron [cytosol] + psicosyllysine(1+) [cytosol]
   Genes: ABAFGPLL_00397

286. beta-alanine transport in via proton symport (periplasm) (BALAt2pp)
   beta-alanine [periplasm] + hydron [periplasm] → beta-alanine [cytosol] + hydron [cytosol]
   Genes: ABAFGPLL_04047

287. D-alanine transport in via proton symport (periplasm) (DALAt2pp)
   D-alanine [periplasm] + hydron [periplasm] → D-alanine [cytosol] + hydron [cytosol]
   Genes: ABAFGPLL_04047

288. L-galactonate transport via proton symport (periplasm) (GALCTNLt2pp)
   L-galactonate [periplasm] + hydron [periplasm] → L-galactonate [cytosol] + hydron [cytosol]
   Genes: ABAFGPLL_03927

289. thymine transport out via proton antiport (periplasm) (THYMt3pp)
   hydron [periplasm] + thymine [cytosol] → hydron [cytosol] + thymine [periplasm]

290. ethanolamine transport in via proton symport (ETHAt2pp)
   ethanolaminium(1+) [periplasm] + hydron [periplasm] → ethanolaminium(1+) [cytosol] + hydron [cytosol]

291. L-alanyl-L-glutamate transport in via proton symport (periplasm) (LALALGLUtpp)
   L-alanyl-L-glutamate(1-) [periplasm] + hydron [periplasm] → L-alanyl-L-glutamate(1-) [cytosol] + hydron [cytosol]
   Genes: ABAFGPLL_02131 or ABAFGPLL_00269 or ABAFGPLL_04134 or ABAFGPLL_03158

292. L-alanyl-D-glutamate transport in via proton symport (periplasm) (LALADGLUtpp)
   L-alanyl-D-glutamate(1-) [periplasm] + hydron [periplasm] → L-alanyl-D-glutamate(1-) [cytosol] + hydron [cytosol]
   Genes: ABAFGPLL_03158 or ABAFGPLL_02131 or ABAFGPLL_00269 or ABAFGPLL_04134

293. Biotin transport via proton symport (periplasm) (BTNt2ipp)
   biotinate [periplasm] + hydron [periplasm] → biotinate [cytosol] + hydron [cytosol]

294. D-tartrate transport via proton symport (3 H) (periplasm) (TARTt2_3pp)
   3 hydron [periplasm] + D-tartrate(2-) [periplasm] → 3 hydron [cytosol] + D-tartrate(2-) [cytosol]
   Genes: ABAFGPLL_04142

295. quorum signal AI-2 exporter (AI2tpp)
   (2R,4S)-2-methyltetrahydrofuran-2,3,3,4-tetrol [cytosol] → (2R,4S)-2-methyltetrahydrofuran-2,3,3,4-tetrol [periplasm]
   Genes: ABAFGPLL_02166

296. autoinducer-2 ABC transporter (AI2abcpp)
   ATP(4-) [cytosol] + H2O [cytosol] + (2R,4S)-2-methyltetrahydrofuran-2,3,3,4-tetrol [periplasm] → ADP(3-) [cytosol] + hydron [cytosol] + (2R,4S)-2-methyltetrahydrofuran-2,3,3,4-tetrol [cytosol] + phosphate [cytosol]
   Genes: ABAFGPLL_02273 and ABAFGPLL_02276 and ABAFGPLL_02274 and ABAFGPLL_02275

297. cholate transport via proton antiport (CHOLATEtpp)
   Cholate c [cytosol] + hydron [periplasm] → Cholate c [periplasm] + hydron [cytosol]
   Genes: ABAFGPLL_03947

298. 4-hydroxybenzoate transport out via antiporter (4HBZt3pp)
   4-hydroxybenzoate [cytosol] + hydron [periplasm] → 4-hydroxybenzoate [periplasm] + hydron [cytosol]
   Genes: ABAFGPLL_00514 and ABAFGPLL_00513

299. uric acid transporter (URATEtpp)
   hydron [periplasm] + 7H-purine-2,6,8-triol [periplasm] → hydron [cytosol] + 7H-purine-2,6,8-triol [cytosol]
   Genes: ABAFGPLL_00879

300. uridine transport in via proton symport (periplasm) (URIt2pp)
   hydron [periplasm] + uridine [periplasm] → hydron [cytosol] + uridine [cytosol]
   Genes: GAP

301. S-methylmethionine permease (periplasm) (MMETt2pp)
   hydron [periplasm] + S-methyl-L-methionine [periplasm] → hydron [cytosol] + S-methyl-L-methionine [cytosol]
   Genes: GAP